Path2Models BMID000000142026: Chloroalkane and chloroalkene degradation
Organism: Synechococcus sp. (strain WH8102)
3 reactions and 1 gene.
The model assigns no subsystems; reactions are grouped by the KEGG pathway of their KEGG reaction, so a group may be only a fragment of its pathway. Arrows are two-way because the pipeline did not curate directions.

- H2O + trans-3-Chloroallyl aldehyde <-> 2 H(+) + 3-chloroacrylate in the intracellular. R05237 (EC 1.2.1.3), encoded by SYNW1956.
- H2O + cis-3-Chloroallyl aldehyde <-> 2 H(+) + cis-3-Chloroacrylic acid in the intracellular. R05238 (EC 1.2.1.3), encoded by SYNW1956.
- 2 H(+) + NADH(2-) + chloroacetate <-> chloroacetaldehyde + H2O + NAD(+) in the intracellular. Chloroacetaldehyde:NAD+ oxidoreductase (EC 1.2.1.-, 1.2.1.3), encoded by SYNW1956.